# Biosynthesis of various siderophores - Marinobacter sp. CA1
KEGG pathway maca00975
Organism: Marinobacter sp. CA1 (Prokaryotes > Bacteria > other Gammaproteobacteria > Marinobacter)
Projected from a reference pathway through KEGG orthologs, so not all of it need apply to this organism.
Only part of this genome's gene assignments is listed here.
Class: Metabolism > Biosynthesis of other secondary metabolites

## Reactions
Links L-Aspartate 4-semialdehyde and L-2,4-Diaminobutanoate. L-Glutamate + L-Aspartate 4-semialdehyde <=> 2-Oxoglutarate + L-2,4-Diaminobutanoate (R06977, EC 2.6.1.76). Catalysed by diaminobutyrate-2-oxoglutarate transaminase: ectB (J2887_19790).
